Fructose and mannose metabolism in an organism or community that the file does not name
Subsystem of SRR9206015.asm1 (Gibbons-Lab/2021_microbiome_course_data), a genome-scale metabolic model of an organism or community that the file does not name. It holds 8 reactions and 12 genes.
The model file names no subsystems; reactions are grouped by the subsystem or pathway that their identifiers have in BiGG, VMH, KEGG or MetaCyc, so a group may be only a fragment of its pathway.

1. A6PAG
   ATP + D-Galactose -> ADP + D-Galactose 6-phosphate + H+  (cytosol)
   Genes: k141_3488_31

2. A6PAG2
   ATP + Beta D-Galactose -> ADP + D-Galactose 6-phosphate + H+  (cytosol)
   Genes: k141_3488_31

3. CD6P
   CTP + D-Fructose 6-phosphate -> CDP + D-Fructose 1,6-bisphosphate + H+  (cytosol)
   Genes: k141_2639_1

4. D Fructose 1 phosphate D glyceraldehyde 3 phosphate lyase, EC 4.1.2.13
   D-Fructose 1-phosphate <-> Dihydroxyacetone phosphate + D-Glyceraldehyde  (cytosol)
   Genes: k141_3597_11
   Rhea 30851, 30852; KEGG R02568; MetaNetX MNXR99460

5. ID6P
   D-Fructose 6-phosphate + ITP -> D-Fructose 1,6-bisphosphate + H+ + IDP  (cytosol)
   Genes: k141_2639_1

6. Mannose 1 phosphate guanylyltransferase, EC 2.7.7.13
   GTP + H+ + D-Mannose 1-phosphate -> GDP-D-mannose + Diphosphate  (cytosol)
   Genes: k141_1128_3 or k141_2133_85 or k141_2820_55 or k141_2885_20 or k141_2894_1 or k141_460_68
   Rhea 15229, 15230; KEGG R00885; MetaNetX MNXR101375

7. D sorbitol dehydrogenase  D fructose producing, EC 1.1.1.14, 1.1.1.15
   NAD+ + D-Sorbitol -> D-Fructose + H+ + NADH  (cytosol)
   Genes: k141_306_73 or k141_3309_85 or k141_3574_5
   Rhea 33031, 33032; KEGG R00875; MetaNetX MNXR104283

8. UTP:D-fructose-6-phosphate 1-phosphotransferase EC:2.7.1.11
   D-Fructose 6-phosphate + UTP -> D-Fructose 1,6-bisphosphate + H+ + UDP  (cytosol)
   Genes: k141_2639_1
   MetaNetX MNXR105312